361854.0 (lanl/friendlyNets): Histidine metabolism
Organism: Bifidobacterium parmae
10 reactions and 10 genes.
The model file names no subsystems; reactions are grouped by the subsystem or pathway that their identifiers have in BiGG, VMH, KEGG or MetaCyc, so a group may be only a fragment of its pathway.

- L-histidinol-phosphate + 2-Oxoglutarate <=> imidazole acetol-phosphate + L-Glutamate in the cytosol. 5-Amino-2-oxopentanoate:2-oxoglutarate aminotransferase (EC 2.6.1.9), encoded by WP_101621673.1.
- ATP + PRPP => Phosphoribosyl-ATP + PPi + H+ in the cytosol. 1-(5-phospho-D-ribosyl)-ATP:diphosphate phospho-alpha-D-ribosyl-transferase (EC 2.4.2.17), encoded by WP_101623022.1.
- H2O + Phosphoribosyl-ATP => PPi + 2 H+ + Phosphoribosyl-AMP in the cytosol. Phosphoribosyl-ATP pyrophosphohydrolase (EC 3.6.1.31), encoded by WP_034528235.1.
- Phosphoribosyl-AMP + H2O <=> phosphoribosylformiminoaicar-phosphate in the cytosol. 1-(5-phospho-D-ribosyl)-AMP 1,6-hydrolase (EC 3.5.4.19), encoded by WP_243394540.1.
- H+ + phosphoribosylformiminoaicar-phosphate <=> phosphoribulosylformimino-AICAR-phosphate in the cytosol. N-(5'-Phospho-D-ribosylformimino)-5-amino-1- (5''-phospho-D-ribosyl)-4-imidazolecarboxamide ketol-isomerase (EC 5.3.1.16), encoded by WP_101621670.1.
- L-Glutamine + phosphoribulosylformimino-AICAR-phosphate => D-erythro-imidazol-glycerol-phosphate + L-Glutamate + 2 H+ + AICAR in the cytosol. Imidazole-glycerol-3-phosphate synthase (EC 2.4.2.-, 4.1.3.-, 4.3.2.10), encoded by WP_101623070.1 or WP_101621671.1.
- D-erythro-imidazol-glycerol-phosphate => H2O + imidazole acetol-phosphate in the cytosol. D-erythro-1-(Imidazol-4-yl)glycerol 3-phosphate hydro-lyase (EC 4.2.1.19), encoded by WP_034528542.1.
- L-Histidinol + NAD <=> L-Histidinal + NADH + H+ in the cytosol. L-Histidinol:NAD+ oxidoreductase (EC 1.1.1.23), encoded by WP_165784809.1.
- H2O + NAD + L-Histidinal => L-Histidine + NADH + 2 H+ in the cytosol. L-Histidinal:NAD+ oxidoreductase (EC 1.1.1.23), encoded by WP_165784809.1.
- Imidazole acetaldehyde + H2O + NAD => 4-Imidazoleacetate + NADH + 2 H+ in the cytosol. Imidazole acetaldehyde:NAD+ oxidoreductase (EC 1.2.1.3), encoded by WP_101622058.1.